Reactions with no subsystem in an organism or community that the file does not name
Subsystem of SRR9206141.asm1 (Gibbons-Lab/2021_microbiome_course_data), a genome-scale metabolic model of an organism or community that the file does not name. It holds 45 reactions and 34 genes.

1. Aryl alcohol dehydrogenase
   NADH + Phenylacetaldehyde ⇌ NAD+ + Phenylethyl alcohol  (cytosol)
   Genes: k141_56_102

2. Phosphoadenylyl selenate reductase  thioredoxin
   3'-Phosphoadenylylselenate + Reduced thioredoxin → 2 H+ + Adenosine 3',5'-bisphosphate + Selenite + Oxidized thioredoxin  (cytosol)
   Genes: k141_129_20 or k141_1_71

3. Phosphomethylpyrimidine synthase
   5-amino-1-(5-phospho-D-ribosyl)imidazole + S-Adenosyl-L-methionine → 4-Amino-2-methyl-5-phosphomethylpyrimidine + Carbon monoxide + 5'-Deoxyadenosine + Formate + H+ + L-Methionine  (cytosol)
   Genes: k141_102_11

4. 4-amino-5-hydroxymethyl-2-methylpyrimidine 5-phosphotransferase (ATP)
   4-Amino-2-methyl-5-phosphomethylpyrimidine + ATP → 2-Methyl-4-amino-5-hydroxymethylpyrimidine diphosphate + ADP + H+  (cytosol)

5. Biomass reaction
   0.000223 10-Formyltetrahydrofolate + 0.513689 L-Alanine + 0.000223 S-Adenosyl-L-methionine + 0.295792 L-Arginine + 0.241055 L-Asparagine + 0.241055 L-Aspartate + 54.1248 ATP + 0.005205 Calcium + 0.005205 Chloride + 0.000576 CoA + 0.0001 Co2+ + 0.133508 CTP + 0.000709 Copper + 0.09158 L-Cysteine + 0.026166 DATP + 0.027017 DCTP + 0.027017 DGTP + 0.026166 DTTP + 0.000223 FAD + 0.006715 Fe2+ + 0.007808 Iron (Fe3+) + 0.26316 L-Glutamine + 0.26316 L-Glutamate + 0.612638 Glycine + 0.215096 GTP + 48.6015 H2O + 0.094738 L-Histidine + 0.290529 L-Isoleucine + 0.195193 Potassium + 0.450531 L-Leucine + 0.343161 L-Lysine + 0.153686 L-Methionine + 0.008675 Magnesium + 0.000223 5,10-Methylenetetrahydrofolate + 0.000691 Manganese + 0.0001 Menaquinol 8 + 0.001831 NAD+ + 0.000447 NADP+ + 0.185265 L-Phenylalanine + 0.221055 L-Proline + 0.000223 Pyridoxal 5'-phosphate + 0.000223 Riboflavin C17H20N4O6 + 0.215792 L-Serine + 0.004338 Sulfate + 0.000223 5,6,7,8-Tetrahydrofolate + 0.000223 Thiamine diphosphate + 0.253687 L-Threonine + 0.056843 L-Tryptophan + 0.137896 L-Tyrosine + 0.1 Undecaprenyl-diphospho-N-acetylmuramoyl-(N-acetylglucosamine)-L-ala-D-glu-meso-2,6-diaminopimeloyl-D-ala-D-ala + 0.144104 UTP + 0.423162 L-Valine + 0.000341 Zinc → 53.95 ADP + 53.95 H+ + 53.9457 Phosphate + 0.773903 Diphosphate  (cytosol)

6. Anthranilate synthase (NH3)
   Chorismate + Ammonia → Anthranilate + H2O + Pyruvate  (cytosol)
   Genes: k141_138_83 and k141_138_84

7. Pyruvate acetaldehydetransferase (decarboxylating)
   2 H+ + Pyruvate + Thiamine diphosphate → 2-(alpha-Hydroxyethyl)thiamine diphosphate + CO2  (cytosol)
   Genes: k141_58_12 and k141_65_289

8. 2-aceto-2-hydroxybutanoate synthase
   2-(alpha-Hydroxyethyl)thiamine diphosphate + 2-Oxobutanoate → (S)-2-Aceto-2-hydroxybutanoate + H+ + Thiamine diphosphate  (cytosol)
   Genes: k141_58_12 and k141_65_289

9. PDC
   2-(alpha-Hydroxyethyl)thiamine diphosphate ⇌ Acetaldehyde + Thiamine diphosphate  (cytosol)

10. Acetolactate synthase
   2-(alpha-Hydroxyethyl)thiamine diphosphate + Pyruvate → (S)-2-Acetolactate + H+ + Thiamine diphosphate  (cytosol)
   Genes: k141_58_12 and k141_65_289

11. L-alanine dehydrogenase
   2 H+ + NADH + Ammonia + Pyruvate → L-Alanine + H2O + NAD+  (cytosol)
   Genes: k141_65_13

12. L-aspartate oxidase (deaminating; oxaloacetate)
   L-Aspartate + H2O + O2 → Hydrogen peroxide + H+ + Ammonia + Oxaloacetate  (cytosol)
   Genes: k141_130_73

13. Catalase  periplasm
   2 Hydrogen peroxide → 2 H2O + O2  (periplasm)
   Genes: k141_112_95

14. CTP synthase (NH3)
   ATP + Ammonia + UTP → ADP + CTP + H+ + Phosphate  (cytosol)
   Genes: k141_138_1

15. FGFT
   N2-Formyl-N1-(5-phospho-D-ribosyl)glycinamide + 2 H+ + 5,6,7,8-Tetrahydrofolate → N1-(5-Phospho-D-ribosyl)glycinamide + H2O + 5,10-Methenyltetrahydrofolate  (cytosol)
   Genes: k141_134_69 or k141_23_128

16. Flavodoxin reductase (NADPH), EC 1.19.1.1
   Flavodoxin (oxidized) - obsolete + H+ + NADPH → Flavodoxin (reduced) - obsolete + NADP+  (cytosol)
   Genes: k141_138_99 or k141_64_29
   KEGG R11485; MetaNetX MNXR99598

17. Aldose 1 epimerase
   D-Galactose ⇌ Alpha D galactose  (cytosol)
   Genes: k141_123_32

18. Galactokinase
   Alpha D galactose + ATP → ADP + Alpha-D-Galactose 1-phosphate + H+  (cytosol)
   Genes: k141_123_30

19. Glutamine synthetase
   ATP + L-Glutamate + Ammonia → ADP + L-Glutamine + Phosphate  (cytosol)
   Genes: k141_138_71 or k141_59_110

20. Glutamyl tRNA synthetase
   ATP + L-Glutamate + TRNA (Glu) → AMP + L-Glutamyl-tRNA(Glu) + Diphosphate  (cytosol)
   Genes: k141_111_77

21. Histidinol dehydrogenase
   L-Histidinol + NAD+ → 2 H+ + L-Histidinal + NADH  (cytosol)
   Genes: k141_51_35

22. Histidinal dehydrogenase
   H2O + L-Histidinal + NAD+ → H+ + L-Histidine + NADH  (cytosol)
   Genes: k141_51_35

23. Hydroxymethylbilane synthase
   H2O + 4 Porphobilinogen → 4 H+ + Hydroxymethylbilane + 4 Ammonia  (cytosol)

24. 2C-methyl-D-erythritol 2,4 cyclodiphosphate dehydratase (FRDX)
   2-C-methyl-D-erythritol 2,4-cyclodiphosphate + 2 Reduced ferredoxin + H+ → 2 Oxidized ferredoxin + 1-hydroxy-2-methyl-2-(E)-butenyl 4-diphosphate + H2O  (cytosol)
   Genes: k141_24_54

25. NADH peroxidase, EC 1.11.1.1
   Hydrogen peroxide + H+ + NADH → 2 H2O + NAD+  (cytosol)
   Genes: k141_24_27 or (k141_54_93 and k141_54_94)
   Rhea 18509, 18510; KEGG R00090; MetaNetX MNXR101879

26. NADH oxidase, EC 1.6.3.1, 1.6.3.3
   H+ + NADH + O2 → Hydrogen peroxide + NAD+  (cytosol)
   Genes: k141_24_27
   Rhea 11264, 11265; KEGG R07171; MetaNetX MNXR102010

27. Naphthoate synthase a
   H+ + O-Succinylbenzoyl-CoA → 1,4-Dihydroxy-2-naphthoyl-CoA + H2O  (cytosol)
   Genes: k141_144_58

28. Naphthoate synthase b
   1,4-Dihydroxy-2-naphthoyl-CoA + H2O → CoA + 1,4-Dihydroxy-2-naphthoate + H+  (cytosol)

29. Pyrodoxine-5-phosphate synthase a
   NAD+ + O-Phospho-4-hydroxy-L-threonine → 2-Amino-3-oxo-4-phosphonooxybutyrate + H+ + NADH  (cytosol)
   Genes: k141_142_118

30. Pyrodoxine-5-phosphate synthase b
   2-Amino-3-oxo-4-phosphonooxybutyrate + H+ → 3-Amino-2-oxopropyl phosphate + CO2  (cytosol)

31. Pyrodoxine-5-phosphate synthase c
   3-Amino-2-oxopropyl phosphate + 1-deoxy-D-xylulose 5-phosphate ⇌ 2 H2O + H+ + Pyridoxine 5'-phosphate + Phosphate  (cytosol)
   Genes: k141_36_41

32. Prenyl transferase
   Farnesyl diphosphate + 4 Isopentenyl diphosphate → All-trans-Heptaprenyl diphosphate + 4 Diphosphate  (cytosol)
   Genes: k141_93_56

33. Tryptophan synthase
   C'-(3-Indolyl)-glycerol 3-phosphate → Glyceraldehyde 3-phosphate + Indole  (cytosol)
   Genes: k141_138_82 and k141_138_88

34. Tryptophan synthase
   Indole + L-Serine ⇌ H2O + L-Tryptophan  (cytosol)
   Genes: k141_138_82 and k141_138_88

35. Aromatic amino acid aminotransferase phenylalanine
   Indolepyruvate + L-Phenylalanine ⇌ Phenylpyruvate + L-Tryptophan  (cytosol)
   Genes: k141_109_31

36. Aromatic amino acid aminotransferase phenylalanine
   4-Methyl-2-oxopentanoate + L-Phenylalanine ⇌ L-Leucine + Phenylpyruvate  (cytosol)
   Genes: k141_109_31

37. Aromatic amino acid aminotransferase tryptophan
   4-Methyl-2-oxopentanoate + L-Tryptophan ⇌ Indolepyruvate + L-Leucine  (cytosol)
   Genes: k141_109_31

38. Aromatic amino acid aminotransferase tryptophan
   (S)-3-Methyl-2-oxopentanoate + L-Tryptophan ⇌ L-Isoleucine + Indolepyruvate  (cytosol)
   Genes: k141_109_31

39. Aromatic amino acid aminotransferase phenylalanine
   (S)-3-Methyl-2-oxopentanoate + L-Phenylalanine ⇌ L-Isoleucine + Phenylpyruvate  (cytosol)
   Genes: k141_109_31

40. Aromatic amino acid aminotransferase tyrosine
   (S)-3-Methyl-2-oxopentanoate + L-Tyrosine ⇌ 3-(4-Hydroxyphenyl)pyruvate + L-Isoleucine  (cytosol)
   Genes: k141_109_31

41. Aromatic amino acid aminotransferase tyrosine
   4-Methyl-2-oxopentanoate + L-Tyrosine ⇌ 3-(4-Hydroxyphenyl)pyruvate + L-Leucine  (cytosol)
   Genes: k141_109_31

42. Aromatic amino acid aminotransferase tyrosine
   Phenylpyruvate + L-Tyrosine ⇌ 3-(4-Hydroxyphenyl)pyruvate + L-Phenylalanine  (cytosol)
   Genes: k141_109_31

43. Aromatic amino acid aminotransferase tyrosine
   Indolepyruvate + L-Tyrosine ⇌ 3-(4-Hydroxyphenyl)pyruvate + L-Tryptophan  (cytosol)
   Genes: k141_109_31

44. Glycine oxidoreductase (NADH)
   Glyoxylate + 2 H+ + NADH + Ammonia → Glycine + H2O + NAD+  (cytosol)
   Genes: k141_65_13

45. Glycine oxidase
   Glycine + H2O + O2 → Glyoxylate + Hydrogen peroxide + H+ + Ammonia  (cytosol)
   Genes: k141_102_10

Genes: k141_56_102, k141_58_12, k141_65_289, k141_129_20, k141_1_71, k141_102_11, k141_65_13, k141_138_83, k141_138_84, k141_130_73, k141_112_95, k141_138_1, k141_134_69, k141_23_128, k141_138_99, k141_64_29, k141_123_30, k141_123_32, k141_138_71, k141_59_110, k141_111_77, k141_102_10, k141_51_35, k141_24_54, k141_24_27, k141_54_93, k141_54_94, k141_144_58, k141_142_118, k141_36_41, k141_93_56, k141_138_82, k141_138_88, k141_109_31